2-Oxocarboxylic acid metabolism - Dyadobacter chenhuakuii
KEGG pathway dyc01210
Organism: Dyadobacter chenhuakuii (Prokaryotes > Bacteria > Bacteroidota > Dyadobacter)
Genes are placed on KEGG's reference pathway by orthology. The organism may not use every step.
Class: Pathway map

2-Oxocarboxylic acids, also called 2-oxo acids and alpha-keto acids, are the most elementary set of metabolites that includes pyruvate (2-oxopropanoate), 2-oxobutanoate, oxaloacetate (2-oxosuccinate) and 2-oxoglutarate. This diagram illustrates the architecture of chain extension and modification reaction modules for 2-oxocarboxylic acids. The chain extension module RM001 is a tricarboxylic pathway where acetyl-CoA derived carbon is used to extend the chain length by one. The chain modification modules RM002 (including RM032) and RM033, together with a reductive amination step (RC00006 or RC00036), generate basic and branched-chain amino acids, respectively. The modification module RM030 is used in the biosynthesis of glucosinolates, a class of plant secondary metabolites, for conversion to oxime followed by addition of thio-glucose moiety. Furthermore, the chain extension from 2-oxoadipate to 2-oxosuberate is followed by coenzyme B biosynthesis in methonogenic archaea.

## Valine/isoleucine biosynthesis, pyruvate => valine / 2-oxobutanoate => isoleucine (module M00019, complete in this genome)
1. Pyruvate => (S)-2-Acetolactate. (S)-2-Acetolactate + CO2 <=> 2 Pyruvate (R00226, EC 2.2.1.6). Catalysed by acetolactate synthase I/II/III large subunit: ilvB (NFI80_19050); acetolactate synthase I/III small subunit: ilvN (NFI80_19055).
2. (S)-2-Acetolactate <=> 3-Hydroxy-3-methyl-2-oxobutanoic acid (R05071, EC 1.1.1.86). Catalysed by ketol-acid reductoisomerase: ilvC (NFI80_19060).
3. 3-Hydroxy-3-methyl-2-oxobutanoic acid => (R)-2,3-Dihydroxy-3-methylbutanoate. (R)-2,3-Dihydroxy-3-methylbutanoate + NADP+ <=> 3-Hydroxy-3-methyl-2-oxobutanoic acid + NADPH + H+ (R04440, EC 1.1.1.86). Catalysed by ketol-acid reductoisomerase: ilvC.
- Alternative to steps 2-3: (S)-2-Acetolactate => (R)-2,3-Dihydroxy-3-methylbutanoate. (R)-2,3-Dihydroxy-3-methylbutanoate + NADP+ <=> (S)-2-Acetolactate + NADPH + H+ (R04439, EC 1.1.1.86). Catalysed by ketol-acid reductoisomerase: ilvC.
4. (R)-2,3-Dihydroxy-3-methylbutanoate => 3-Methyl-2-oxobutanoic acid. (R)-2,3-Dihydroxy-3-methylbutanoate <=> 3-Methyl-2-oxobutanoic acid + H2O (R04441, EC 4.2.1.9). Catalysed by dihydroxy-acid dehydratase: ilvD (NFI80_19045).
5. 3-Methyl-2-oxobutanoic acid <=> L-Valine. L-Valine + 2-Oxoglutarate <=> 3-Methyl-2-oxobutanoic acid + L-Glutamate (R01214, EC 2.6.1.42). Catalysed by branched-chain amino acid aminotransferase: NFI80_21020.
6. New starting compound: 2-Oxobutanoate => (S)-2-Aceto-2-hydroxybutanoate. Pyruvate + 2-Oxobutanoate <=> (S)-2-Aceto-2-hydroxybutanoate + CO2 (R08648, EC 2.2.1.6). Catalysed by acetolactate synthase I/II/III large subunit: ilvB; acetolactate synthase I/III small subunit: ilvN.
7. (S)-2-Aceto-2-hydroxybutanoate <=> (R)-3-Hydroxy-3-methyl-2-oxopentanoate (R05069, EC 1.1.1.86). Catalysed by ketol-acid reductoisomerase: ilvC.
8. (R)-3-Hydroxy-3-methyl-2-oxopentanoate => (R)-2,3-Dihydroxy-3-methylpentanoate. (R)-2,3-Dihydroxy-3-methylpentanoate + NADP+ <=> (R)-3-Hydroxy-3-methyl-2-oxopentanoate + NADPH + H+ (R05068, EC 1.1.1.86). Catalysed by ketol-acid reductoisomerase: ilvC.
9. (R)-2,3-Dihydroxy-3-methylpentanoate => (S)-3-Methyl-2-oxopentanoic acid. (R)-2,3-Dihydroxy-3-methylpentanoate <=> (S)-3-Methyl-2-oxopentanoic acid + H2O (R05070, EC 4.2.1.9). Catalysed by dihydroxy-acid dehydratase: ilvD.
10. (S)-3-Methyl-2-oxopentanoic acid <=> L-Isoleucine. L-Isoleucine + 2-Oxoglutarate <=> (S)-3-Methyl-2-oxopentanoic acid + L-Glutamate (R02199, EC 2.6.1.42). Catalysed by branched-chain amino acid aminotransferase: NFI80_21020.

## Citrate cycle, first carbon oxidation, oxaloacetate => 2-oxoglutarate (module M00010, complete in this genome)
1. Oxaloacetate + Acetyl-CoA => Citrate. Citrate + CoA <=> Acetyl-CoA + H2O + Oxaloacetate (R00351, EC 2.3.3.1). Catalysed by citrate synthase: NFI80_05825.
2. Citrate => Isocitrate. Citrate <=> cis-Aconitate + H2O (R01325, EC 4.2.1.3). Catalysed by aconitate hydratase: NFI80_04880; aconitate hydratase 2 / 2-methylisocitrate dehydratase: NFI80_04875. Then: Isocitrate <=> cis-Aconitate + H2O (R01900, EC 4.2.1.3). Catalysed by aconitate hydratase: NFI80_04880; aconitate hydratase 2 / 2-methylisocitrate dehydratase: NFI80_04875. Alternatively: Citrate <=> Isocitrate (R01324, EC 4.2.1.3). Catalysed by aconitate hydratase: NFI80_04880; aconitate hydratase 2 / 2-methylisocitrate dehydratase: NFI80_04875.
3. Isocitrate => 2-Oxoglutarate. Isocitrate + NADP+ <=> Oxalosuccinate + NADPH + H+ (R01899, EC 1.1.1.42). Catalysed by isocitrate dehydrogenase: NFI80_18870. Then: Oxalosuccinate <=> 2-Oxoglutarate + CO2 (R00268, EC 1.1.1.42). Catalysed by isocitrate dehydrogenase: NFI80_18870. Alternatively: Isocitrate + NADP+ <=> 2-Oxoglutarate + CO2 + NADPH + H+ (R00267, EC 1.1.1.42). Catalysed by isocitrate dehydrogenase: NFI80_18870.

## Isoleucine biosynthesis, pyruvate => 2-oxobutanoate (module M00535, complete in this genome)
1. Pyruvate => (R)-2-Methylmalate. Acetyl-CoA + Pyruvate + H2O <=> (R)-2-Methylmalate + CoA (R07399, EC 2.3.3.21). Catalysed by (R)-citramalate synthase: NFI80_19095.
2. (R)-2-Methylmalate => 2-Methylmaleate. (R)-2-Methylmalate <=> 2-Methylmaleate + H2O (R03896, EC 4.2.1.35). Catalysed by 3-isopropylmalate/(R)-2-methylmalate dehydratase large subunit: leuC (NFI80_19085); 3-isopropylmalate/(R)-2-methylmalate dehydratase small subunit: leuD (NFI80_19090).
3. 2-Methylmaleate => D-erythro-3-Methylmalate. 2-Methylmaleate + H2O <=> D-erythro-3-Methylmalate (R03898, EC 4.2.1.35). Catalysed by 3-isopropylmalate/(R)-2-methylmalate dehydratase large subunit: leuC; 3-isopropylmalate/(R)-2-methylmalate dehydratase small subunit: leuD.
4. D-erythro-3-Methylmalate => 2-Oxobutanoate. 2-Oxobutanoate + CO2 + NADH + H+ <=> D-erythro-3-Methylmalate + NAD+ (R00994, EC 1.1.1.85). Catalysed by 3-isopropylmalate dehydrogenase: leuB (NFI80_19100).

## Leucine biosynthesis, 2-oxoisovalerate => 2-oxoisocaproate (module M00432, complete in this genome)
1. 3-Methyl-2-oxobutanoic acid + Acetyl-CoA => alpha-Isopropylmalate. alpha-Isopropylmalate + CoA <=> Acetyl-CoA + 3-Methyl-2-oxobutanoic acid + H2O (R01213, EC 2.3.3.13). Catalysed by 2-isopropylmalate synthase: NFI80_19105.
2. alpha-Isopropylmalate => (2R,3S)-3-Isopropylmalate. alpha-Isopropylmalate <=> 2-Isopropylmaleate + H2O (R03968, EC 4.2.1.33). Catalysed by 3-isopropylmalate/(R)-2-methylmalate dehydratase large subunit: leuC; 3-isopropylmalate/(R)-2-methylmalate dehydratase small subunit: leuD. Then: (2R,3S)-3-Isopropylmalate <=> 2-Isopropylmaleate + H2O (R04001, EC 4.2.1.33). Catalysed by 3-isopropylmalate/(R)-2-methylmalate dehydratase large subunit: leuC; 3-isopropylmalate/(R)-2-methylmalate dehydratase small subunit: leuD.
3. (2R,3S)-3-Isopropylmalate => 4-Methyl-2-oxopentanoate. (2R,3S)-3-Isopropylmalate + NAD+ <=> (2S)-2-Isopropyl-3-oxosuccinate + NADH + H+ (R04426, EC 1.1.1.85). Catalysed by 3-isopropylmalate dehydrogenase: leuB. Then: 4-Methyl-2-oxopentanoate + CO2 <=> (2S)-2-Isopropyl-3-oxosuccinate (R01652). Non-enzymatic.

## Ornithine biosynthesis, glutamate => ornithine (module M00028, partly present)
1. L-Glutamate => N-Acetyl-L-glutamate. Reaction R00259. No gene is listed for this step.
2. N-Acetyl-L-glutamate => N-Acetyl-L-glutamate 5-phosphate. ATP + N-Acetyl-L-glutamate <=> ADP + N-Acetyl-L-glutamate 5-phosphate (R02649, EC 2.7.2.8). Catalysed by acetylglutamate kinase: argB (NFI80_16595).
3. N-Acetyl-L-glutamate 5-phosphate => N-Acetyl-L-glutamate 5-semialdehyde. N-Acetyl-L-glutamate 5-semialdehyde + Orthophosphate + NADP+ <=> N-Acetyl-L-glutamate 5-phosphate + NADPH + H+ (R03443, EC 1.2.1.38). Catalysed by N-acetyl-gamma-glutamyl-phosphate reductase: argC (NFI80_15045).
4. N-Acetyl-L-glutamate 5-semialdehyde => N-Acetylornithine. N-Acetylornithine + 2-Oxoglutarate <=> N-Acetyl-L-glutamate 5-semialdehyde + L-Glutamate (R02283, EC 2.6.1.11). Catalysed by acetylornithine/N-succinyldiaminopimelate aminotransferase: NFI80_15050.
5. N-Acetylornithine => L-Ornithine. N-Acetylornithine + H2O <=> Acetate + L-Ornithine (R00669, EC 3.5.1.16). Catalysed by acetylornithine deacetylase: NFI80_15015.

## Further reactions
- L-Aspartate => 4-Phospho-L-aspartate. ATP + L-Aspartate <=> ADP + 4-Phospho-L-aspartate (R00480, EC 2.7.2.4). Catalysed by aspartate kinase: NFI80_18460.
- 4-Phospho-L-aspartate => L-Aspartate 4-semialdehyde. L-Aspartate 4-semialdehyde + Orthophosphate + NADP+ <=> 4-Phospho-L-aspartate + NADPH + H+ (R02291, EC 1.2.1.11). Catalysed by aspartate-semialdehyde dehydrogenase: NFI80_18860.
- 2-Oxoglutarate <=> L-Glutamate. L-Alanine + 2-Oxoglutarate <=> Pyruvate + L-Glutamate (R00258, EC 2.6.1.2). Catalysed by alanine-synthesizing transaminase: NFI80_23840.
- Links 2-Oxoglutarate + L-Phenylalanine and L-Glutamate + Phenylpyruvate. L-Phenylalanine + 2-Oxoglutarate <=> Phenylpyruvate + L-Glutamate (R00694, EC 2.6.1.1). Catalysed by aspartate aminotransferase: NFI80_18890.
- Links 2-Oxoglutarate + L-Tyrosine and L-Glutamate + 3-(4-Hydroxyphenyl)pyruvate. L-Tyrosine + 2-Oxoglutarate <=> 3-(4-Hydroxyphenyl)pyruvate + L-Glutamate (R00734, EC 2.6.1.1). Catalysed by aspartate aminotransferase: NFI80_18890.
- 2-Oxoglutarate => Succinyl-CoA. 2-Oxoglutarate + CoA + NAD+ <=> Succinyl-CoA + CO2 + NADH + H+ (R08549, EC 1.2.1.105). Catalysed by 2-oxoglutarate dehydrogenase E1 component: NFI80_24890; dihydrolipoyl dehydrogenase: lpdA (NFI80_17550); 2-oxoglutarate dehydrogenase E2 component (dihydrolipoamide succinyltransferase): NFI80_05355, odhB (NFI80_24895).
- 2-Oxoadipate => Glutaryl-CoA. 2-Oxoadipate + CoA + NAD+ <=> Glutaryl-CoA + CO2 + NADH + H+ (R01933, EC 1.2.1.-). Catalysed by dihydrolipoyl dehydrogenase: lpdA; 2-oxoglutarate dehydrogenase E2 component (dihydrolipoamide succinyltransferase): NFI80_05355, odhB.
- Pyruvate => Acetyl-CoA. Pyruvate + CoA + NAD+ <=> Acetyl-CoA + CO2 + NADH + H+ (R00209, EC 1.2.1.104). Catalysed by pyruvate dehydrogenase E1 component subunit alpha: pdhA (NFI80_18040); pyruvate dehydrogenase E1 component subunit beta: NFI80_19765; dihydrolipoyl dehydrogenase: lpdA; pyruvate dehydrogenase E2 component (dihydrolipoyllysine-residue acetyltransferase): NFI80_10860.
- (S)-2-Acetolactate => (R)-Acetoin. (S)-2-Acetolactate <=> (R)-Acetoin + CO2 (R02948, EC 4.1.1.5). Catalysed by acetolactate decarboxylase: budA (NFI80_09150).
- 3-Methyl-2-oxobutanoic acid => 2-Methylpropanoyl-CoA. 3-Methyl-2-oxobutanoic acid + CoA + NAD+ <=> 2-Methylpropanoyl-CoA + CO2 + NADH + H+ (R01210, EC 1.2.1.25). Catalysed by dihydrolipoyl dehydrogenase: lpdA.
- 2-Oxobutanoate <=> (S)-2-Aminobutanoate. (S)-2-Aminobutanoate + 2-Oxoglutarate <=> 2-Oxobutanoate + L-Glutamate (R10991, EC 2.6.1.42). Catalysed by branched-chain amino acid aminotransferase: NFI80_21020.
- (S)-3-Methyl-2-oxopentanoic acid => (S)-2-Methylbutanoyl-CoA. (S)-3-Methyl-2-oxopentanoic acid + CoA + NAD+ <=> (S)-2-Methylbutanoyl-CoA + CO2 + NADH + H+ (R03171, EC 1.2.1.25). Catalysed by dihydrolipoyl dehydrogenase: lpdA.
- Oxaloacetate <=> L-Aspartate. L-Aspartate + 2-Oxoglutarate <=> Oxaloacetate + L-Glutamate (R00355, EC 2.6.1.1). Catalysed by aspartate aminotransferase: NFI80_18890.
- alpha-Isopropylmalate => (2R,3S)-3-Isopropylmalate. (2R,3S)-3-Isopropylmalate <=> alpha-Isopropylmalate (R10170, EC 4.2.1.33). Catalysed by 3-isopropylmalate/(R)-2-methylmalate dehydratase large subunit: leuC; 3-isopropylmalate/(R)-2-methylmalate dehydratase small subunit: leuD.
- (2R,3S)-3-Isopropylmalate => 4-Methyl-2-oxopentanoate. (2R,3S)-3-Isopropylmalate + NAD+ <=> 4-Methyl-2-oxopentanoate + CO2 + NADH + H+ (R10052, EC 1.1.1.85). Catalysed by 3-isopropylmalate dehydrogenase: leuB.
- 4-Methyl-2-oxopentanoate <=> L-Leucine. L-Leucine + 2-Oxoglutarate <=> 4-Methyl-2-oxopentanoate + L-Glutamate (R01090, EC 2.6.1.42). Catalysed by branched-chain amino acid aminotransferase: NFI80_21020.
- 4-Methyl-2-oxopentanoate => 3-Methylbutanoyl-CoA. 4-Methyl-2-oxopentanoate + CoA + NAD+ <=> 3-Methylbutanoyl-CoA + CO2 + NADH + H+ (R01651, EC 1.2.1.25). Catalysed by dihydrolipoyl dehydrogenase: lpdA.
- 2-(2'-Methylthio)ethylmalic acid <=> 3-(2'-Methylthio)ethylmalic acid (R08620, EC 4.2.1.170). Catalysed by 3-isopropylmalate/(R)-2-methylmalate dehydratase large subunit: leuC.
- Links 2-Oxo-5-methylthiopentanoic acid and Homomethionine. 2-Oxo-5-methylthiopentanoic acid + L-Amino acid <=> Homomethionine + 2-Oxo acid (R08622, EC 2.6.1.-). Catalysed by branched-chain amino acid aminotransferase: NFI80_21020.
- 2-(3'-Methylthio)propylmalic acid <=> 3-(3'-Methylthio)propylmalic acid (R08624, EC 4.2.1.170). Catalysed by 3-isopropylmalate/(R)-2-methylmalate dehydratase large subunit: leuC.
- Links 2-Oxo-6-methylthiohexanoic acid and Dihomomethionine. 2-Oxo-6-methylthiohexanoic acid + L-Amino acid <=> Dihomomethionine + 2-Oxo acid (R08626, EC 2.6.1.-). Catalysed by branched-chain amino acid aminotransferase: NFI80_21020.
- 2-(4'-Methylthio)butylmalic acid <=> 3-(4'-Methylthio)butylmalic acid (R08628, EC 4.2.1.170). Catalysed by 3-isopropylmalate/(R)-2-methylmalate dehydratase large subunit: leuC.
- 2-(5'-Methylthio)pentylmalic acid <=> 3-(5'-Methylthio)pentylmalic acid (R08634, EC 4.2.1.170). Catalysed by 3-isopropylmalate/(R)-2-methylmalate dehydratase large subunit: leuC.
- 2-(6'-Methylthio)hexylmalic acid <=> 3-(6'-Methylthio)hexylmalic acid (R08641, EC 4.2.1.170). Catalysed by 3-isopropylmalate/(R)-2-methylmalate dehydratase large subunit: leuC.
- 2-(7'-Methylthio)heptylmalic acid <=> 3-(7'-Methylthio)heptylmalic acid (R08645, EC 4.2.1.170). Catalysed by 3-isopropylmalate/(R)-2-methylmalate dehydratase large subunit: leuC.

## Modules complete in this genome
- Valine/isoleucine biosynthesis, pyruvate => valine / 2-oxobutanoate => isoleucine (M00019)
- Citrate cycle, first carbon oxidation, oxaloacetate => 2-oxoglutarate (M00010)
- Citrate cycle, second carbon oxidation, 2-oxoglutarate => oxaloacetate (M00011)
- Isoleucine biosynthesis, pyruvate => 2-oxobutanoate (M00535)
- Leucine biosynthesis, 2-oxoisovalerate => 2-oxoisocaproate (M00432)
- Pyruvate oxidation, pyruvate => acetyl-CoA (M00307)

## Related pathways
- Citrate cycle (TCA cycle); Arginine biosynthesis; Alanine, aspartate and glutamate metabolism; Glycine, serine and threonine metabolism; Cysteine and methionine metabolism; Valine, leucine and isoleucine biosynthesis; Lysine biosynthesis; Lysine degradation; Pyruvate metabolism; Propanoate metabolism; Methane metabolism
